Cofactor and Prosthetic Group Metabolism in an organism or community that the file does not name
Subsystem of SRR9222289.asm1 (Gibbons-Lab/2021_microbiome_course_data), a genome-scale metabolic model of an organism or community that the file does not name. It holds 22 reactions and 27 genes.
The model file names no subsystems; reactions are grouped by the subsystem or pathway that their identifiers have in BiGG, VMH, KEGG or MetaCyc, so a group may be only a fragment of its pathway.

reaction | equation | compartment | EC | gene rule | PMID
Alkaline phosphatase (Dihydroneopterin) | 2-Amino-4-hydroxy-6-(erythro-1,2,3-trihydroxypropyl)dihydropteridine triphosphate + 3 H2O => Dihydroneopterin + 2 H+ + 3 Phosphate | cytosol | - | k141_88_3 | -
GTP cyclohydrolase II | GTP + 3 H2O => 2 5 Diamino 6 hydroxy 4 5 phosphoribosylamino pyrimidine + Formate + 2 H+ + Diphosphate | cytosol | - | k141_65_77 | -
ATP:GTP 3'-diphosphotransferase | ATP + GTP => AMP + Guanosine 3'-diphosphate 5'-triphosphate + H+ | cytosol | 2.7.6.5 | k141_53_83 or k141_98_34 | -
Hydroxymethylpyrimidine kinase (ATP) | 4-Amino-5-hydroxymethyl-2-methylpyrimidine + ATP => 4-Amino-2-methyl-5-phosphomethylpyrimidine + ADP + H+ | cytosol | - | k141_10_105 | -
6-hydroxymethyl-dihydropterin pyrophosphokinase | 6-hydroxymethyl dihydropterin + ATP => 6-hydroxymethyl-dihydropterin pyrophosphate + AMP + H+ | cytosol | - | k141_63_62 | -
Lipoate-ATP adenylate transferase | ATP + H+ + Lipoate => Lipoyl-AMP + Diphosphate | cytosol | - | k141_17_2 | -
Mevalonate kinase (atp) | ATP + R Mevalonate => R 5 Phosphomevalonate + ADP + H+ | cytosol | - | k141_64_164 | -
Nucleotide phosphatase | Nicotinate D-ribonucleoside + Phosphate <=> Nicotinate + Alpha-D-Ribose 1-phosphate + H+ | cytosol | - | k141_168_8 | -
Purine-nucleoside phosphorylase | Phosphate + N Ribosylnicotinamide <=> Nicotinamide + Alpha-D-Ribose 1-phosphate + H+ | cytosol | - | k141_168_8 | -
Pantothenate synthase | Beta-Alanine + ATP + (R)-Pantoate => AMP + (R)-Pantothenate + Diphosphate + H+ | cytosol | - | k141_87_53 | -
Phosphopantothenate-cysteine ligase | D-4'-Phosphopantothenate + CTP + L-Cysteine => N-((R)-4-Phosphopantothenoyl)-L-cysteine + CMP + Diphosphate + H+ | cytosol | - | k141_17_11 | -
Pyridoxal kinase | ATP + Pyridoxal => ADP + Pyridoxal 5'-phosphate + H+ | cytosol | - | k141_10_105 | -
Riboflavin kinase | ATP + Riboflavin C17H20N4O6 => ADP + FMN C17H19N4O9P + H+ | cytosol | - | k141_137_41 | -
FMN adenylyltransferase | ATP + FMN C17H19N4O9P + H+ => Flavin adenine dinucleotide oxidized + Diphosphate | cytosol | - | k141_137_41 | -
Riboflavin synthase | 4-(1-D-Ribitylamino)-5-aminouracil + 3,4-dihydroxy-2-butanone 4-phosphate => 6,7-Dimethyl-8-(1-D-ribityl)lumazine + 2 H2O + Phosphate | cytosol | - | k141_87_40 | -
Staphyloferrin A Mediated Iron Acquisition | Fe2+ + Staphyloferrin A <=> Iron bound extracellular staphyloferrin A | extracellular space | - | k141_137_318 and k141_137_319 | -
Staphyloferrin B Mediated Iron Acquisition | Fe2+ + Staphyloferrin B <=> Iron bound extracellular staphyloferrin B | extracellular space | - | k141_137_318 and k141_137_319 | -
Superoxide dismutase | 2 Superoxide anion + 2 H+ => Hydrogen peroxide + O2 | cytosol | - | k141_137_219 | -
Hydrogen peroxide reductase (thioredoxin) | Hydrogen peroxide + Reduced thioredoxin => 2 H2O + Oxidized thioredoxin | cytosol | 1.11.1.15, 1.11.1.16 | k141_101_3 or k141_109_24 or k141_22_12 or k141_4_34 or k141_65_69 or (k141_109_24 and k141_4_34) or (k141_137_220 and k141_4_34) or (k141_22_12 and k141_4_34) or (k141_4_34 and k141_65_69) or (k141_4_33 and k141_4_34 and k141_65_69) | -
Glycine-cleavage complex | GcvH N6-(lipoyl)lysine + Glycine + H+ => CO2 + S-Aminomethyldihydrolipoylprotein (gcvH) | cytosol | - | k141_103_165 and k141_148_10 | -
Glycine cleavage complex | S-Aminomethyldihydrolipoylprotein (gcvH) + 5,6,7,8-Tetrahydrofolate => Dihydrolipolprotein (gcvH) + 5,10-Methylenetetrahydrofolate + Ammonium | cytosol | - | k141_148_10 and k141_27_63 | -
Glycine-cleavage complex | Dihydrolipolprotein (gcvH) + Nicotinamide adenine dinucleotide <=> GcvH N6-(lipoyl)lysine + H+ + Nicotinamide adenine dinucleotide - reduced | cytosol | - | k141_148_10 and k141_17_3 | -